NAD salvage pathway I (PNC VI cycle) in Brevibacterium linens
Subsystem of Brevibacterium_linens_Metacyc (JunGeng/Microbiota-D3), a genome-scale metabolic model of Brevibacterium linens. It holds 3 reactions and 3 genes.

- nicotinamide + H2O -> ammonium + nicotinate in the system. nicotinamidase;nicotinamide amidase (EC 3.5.1.19), encoded by WP_039209541.1.
- ATP + beta-nicotinate D-ribonucleotide + H+ -> nicotinate adenine dinucleotide + diphosphate in the system. nicotinate mononucleotide adenylyltransferase;nicotinate-mononucleotide adenylyltransferase;nicotinamide mononucleotide adenylyltransferase;nicotinate nucleotide adenylyltransferase (EC 2.7.7.18), encoded by nadD.
- ATP + nicotinate adenine dinucleotide + L-glutamine + H2O -> AMP + L-glutamate + NAD+ + diphosphate + H+ in the system. glutamine-dependent NAD(+) synthetase;glutamine-dependent NAD synthase;NAD synthetase (glutamine dependent);NAD+ synthetase, glutamine dependent (EC 6.3.5.1), encoded by WP_062861769.1.